EMBL GEMs Prevotella nigrescens ATCC 33563: Murein Recycling
Organism: Prevotella nigrescens ATCC 33563
13 reactions and 10 genes.
The model file names no subsystems; reactions are grouped by the subsystem or pathway that their identifiers have in BiGG, VMH, KEGG or MetaCyc, so a group may be only a fragment of its pathway.

1. L-alanyl-gamma-L-glutamate peptidase (LALGP), EC 3.4.13.18
   L-alanine-L-glutamate + H2O -> L-Alanine + L-Glutamate  (cytosol)
   Genes: WP_004365531.1 or WP_004366031.1

2. Murein D,D-endopeptidase (murein5px4p) (periplasm) (MDDEP3pp)
   H2O + Two disacharide linked murein units, pentapeptide crosslinked tetrapeptide (A2pm->D-ala) (middle of chain) -> Two linked disacharide pentapeptide and tetrapeptide murein units (uncrosslinked, middle of chain)  (periplasm)
   Genes: WP_004362144.1

3. Murein D,D-endopeptidase (murein4px4px4p) (periplasm) (MDDEP4pp)
   H2O + Three disacharide linked murein units (tetrapeptide crosslinked tetrapeptide (A2pm->D-ala) & tetrapeptide corsslinked tetrapeptide (A2pm->D-ala)) (middle of chain) -> Three disacharide linked murein units (tetrapeptide crosslinked tetrapeptide (A2pm->D-ala), one uncrosslinked tetrapaptide) (middle of chain)  (periplasm)
   Genes: WP_004362144.1

4. Murein lytic transglycosylase (murein4px4p4p) (periplasm) (MLTGY4pp)
   Three disacharide linked murein units (tetrapeptide crosslinked tetrapeptide (A2pm->D-ala), one uncrosslinked tetrapaptide) (middle of chain) -> N-Acetyl-D-glucosamine(anhydrous)N-Acetylmuramyl-tetrapeptide + Two disacharide linked murein units, tetrapeptide corsslinked tetrapeptide (A2pm->D-ala) (middle of chain)  (periplasm)
   Genes: WP_040556699.1

5. N-Acetyl-D-glucosamine(anhydrous)N-Acetylmuramyl-tetrapeptide amidase (periplasm) (AGM4PApp)
   N-Acetyl-D-glucosamine(anhydrous)N-Acetylmuramyl-tetrapeptide + H2O -> L-alanine-D-glutamate-meso-2,6-diaminoheptanedioate-D-alanine + N-Acetyl-D-glucosamine(anhydrous)N-Acetylmuramic acid  (periplasm)
   Genes: WP_004366296.1

6. Tetrapeptide L,D-carboxypeptidase (periplasm) (4PCPpp)
   L-alanine-D-glutamate-meso-2,6-diaminoheptanedioate-D-alanine + H2O -> L-alanine-D-glutamate-meso-2,6-diaminoheptanedioate + D-Alanine  (periplasm)

7. Murein D,D-endopeptidase (murein4px4p) (periplasm) (MDDEP1pp)
   H2O + Two disacharide linked murein units, tetrapeptide corsslinked tetrapeptide (A2pm->D-ala) (middle of chain) -> Two linked disacharide tetrapeptide murein units (uncrosslinked, middle of chain)  (periplasm)
   Genes: WP_004362144.1

8. Murein lytic transglycosylase (murein4p4p) (periplasm) (MLTGY1pp)
   Two linked disacharide tetrapeptide murein units (uncrosslinked, middle of chain) -> 2 N-Acetyl-D-glucosamine(anhydrous)N-Acetylmuramyl-tetrapeptide  (periplasm)
   Genes: WP_040556699.1

9. Murein L,D-endopeptidase (murein3px3p) (periplasm) (MLDEP1pp)
   H2O + Two disacharide linked murein units, tripeptide crosslinked tripeptide (A2pm->A2pm) (middle of chain) -> Two linked disacharide tripeptide murein units (uncrosslinked, middle of chain)  (periplasm)
   Genes: WP_004365999.1 or WP_004366755.1 or J5A59_RS05615 [WP_004367207_1] or WP_004367667.1 or J5A59_RS08700 [WP_023926412_1]

10. Murein lytic transglycosylase (murein3p3p) (periplasm) (MLTGY3pp)
   Two linked disacharide tripeptide murein units (uncrosslinked, middle of chain) -> 2 N-Acetyl-D-glucosamine(anhydrous)N-Acetylmuramyl-tripeptide  (periplasm)
   Genes: WP_040556699.1

11. N-Acetyl-D-glucosamine(anhydrous)N-Acetylmuramyl-tripeptide amidase (periplasm) (AGM3PApp)
   N-Acetyl-D-glucosamine(anhydrous)N-Acetylmuramyl-tripeptide + H2O -> L-alanine-D-glutamate-meso-2,6-diaminoheptanedioate + N-Acetyl-D-glucosamine(anhydrous)N-Acetylmuramic acid  (periplasm)
   Genes: WP_004366296.1

12. Murein L,D-endopeptidase (murein5px3p) (periplasm) (MLDEP2pp)
   H2O + Two disacharide linked murein units, pentapeptide corsslinked tripeptide (A2pm->A2pm) (middle of chain) -> Two linked disacharide pentapeptide and tripeptide murein units (uncrosslinked, middle of chain)  (periplasm)
   Genes: WP_004365999.1 or WP_004366755.1 or J5A59_RS05615 [WP_004367207_1] or WP_004367667.1 or J5A59_RS08700 [WP_023926412_1]

13. Murein lytic transglycosylase (murein4p3p) (periplasm) (MLTGY2pp)
   Two linked disacharide tetrapeptide and tripeptide murein units (uncrosslinked, middle of chain) -> N-Acetyl-D-glucosamine(anhydrous)N-Acetylmuramyl-tripeptide + N-Acetyl-D-glucosamine(anhydrous)N-Acetylmuramyl-tetrapeptide  (periplasm)
   Genes: WP_040556699.1

Genes: WP_004366296.1, WP_004365531.1, WP_004366031.1, WP_004362144.1, WP_004365999.1, WP_004366755.1, J5A59_RS05615, WP_004367667.1, J5A59_RS08700, WP_040556699.1